Fatty acid biosynthesis in Escherichia coli 2762100
Subsystem of AGORA2 Escherichia coli 2762100, a genome-scale metabolic model of Escherichia coli 2762100, version 2.01. It holds 3 reactions and 2 genes.

- 3-Hydroxy-OPC4-CoA + NAD+ <=> 3-Oxo-OPC4-CoA + H+ + NADH in the cytosol. 3-Hydroxy-OPC4-CoA :NAD+ Oxidoreductase, encoded by EC2762100_RS04050 or EC2762100_RS12120.
- 3-Hydroxy-OPC6-CoA + NAD+ <=> 3-Oxo-OPC6-CoA + H+ + NADH in the cytosol. 3-Hydroxy-OPC6-CoA:NAD+ Oxidoreductase, encoded by EC2762100_RS12120 or EC2762100_RS04050.
- 3-Hydroxy-OPC8-CoA + NAD+ <=> 3-Oxo-OPC8-CoA + H+ + NADH in the cytosol. 3-Hydroxy-OPC8-CoA:NAD+ Oxidoreductase, encoded by EC2762100_RS12120 or EC2762100_RS04050.